Nucleotide metabolism in Homo sapiens
Subsystem of ecModel (SysBioChalmers/EnzymeConstrained_humanModels), a genome-scale metabolic model of Homo sapiens. It holds 175 reactions and 147 genes.
The model file names no subsystems; reactions are grouped by the subsystem or pathway that their identifiers have in BiGG, VMH, KEGG or MetaCyc, so a group may be only a fragment of its pathway.

1. (No1)
   ATP [mitochondria] + H2O [mitochondria] + 6.69344e-07 prot_Q9BY32 [extracellular] => AMP [mitochondria] + PPi [mitochondria]
   Genes: ITPA

2. (arm)
   ADP + H2O => pmet_HMR_3999  (extracellular)
   Genes: ENTPD1 or ENTPD3 or ENTPD8

3. (No1)
   ATP [cytosol] + thymidine [cytosol] + 9.85028e-07 prot_P04183 [extracellular] => ADP [cytosol] + dTMP [cytosol]
   Genes: TK1

4. (arm)
   H2O + UTP => pmet_HMR_4061  (extracellular)
   Genes: ENTPD1 or ENTPD3 or ENTPD8

5. (arm)
   GTP + H2O => pmet_HMR_4136  (extracellular)
   Genes: ENTPD2 or DNM2 or DNM1L or EEF1A2 or DNM1 or ENTPD1 or EFL1 or EEF1A1 or GFM2 or EEF2 or ENTPD3 or GFM1 or CANT1 or TUFM or ENTPD5 or ENTPD8 or ENTPD4 or ENTPD6 or DNM3

6. (arm)
   ATP + cytidine => pmet_HMR_4180  (cytosol)
   Genes: UCK1 or UCK2 or UCKL1

7. (arm)
   ATP + sulfate => pmet_HMR_4185  (cytosol)
   Genes: PAPSS1 or PAPSS2

8. (arm)
   adenylyl sulfate + ATP => pmet_HMR_4186  (cytosol)
   Genes: PAPSS1 or PAPSS2

9. (arm)
   H2O + IDP => pmet_HMR_4342  (extracellular)
   Genes: ENTPD2 or ENTPD1 or ENTPD3 or CANT1 or ENTPD5 or ENTPD8 or ENTPD4 or ENTPD6

10. (No1)
   ATP [mitochondria] + thymidine [mitochondria] + 9.85028e-07 prot_O00142 [extracellular] => ADP [mitochondria] + dTMP [mitochondria]
   Genes: TK2

11. (No1)
   ATP [mitochondria] + deoxyguanosine [mitochondria] + 9.25926e-05 prot_Q16854 [extracellular] => ADP [mitochondria] + dGMP [mitochondria]
   Genes: DGUOK

12. (No1)
   ATP [cytosol] + deoxyadenosine [cytosol] + 1.54321e-06 prot_P00813 [extracellular] => ADP [cytosol] + dAMP [cytosol]
   Genes: ADA

13. (reversible) (No1)
   dAMP [cytosol] + dATP [cytosol] + 3.15836e-07 prot_Q9Y6K8 [extracellular] => 2 dADP [cytosol]
   Genes: AK5

14. (No1)
   2 dADP [cytosol] + 3.15836e-07 prot_Q9Y6K8 [extracellular] => dAMP [cytosol] + dATP [cytosol]
   Genes: AK5

15. (arm)
   0.3 dATP + 0.2 dCTP + 0.2 dGTP + 0.3 dTTP => pmet_HMR_7160  (cytosol)
   Genes: REV3L or POLA2 or POLQ or POLD1 or POLB or POLD3 or POLE2 or POLI or POLA1 or POLD2 or RFC5 or TENT4A or POLE4 or POLK or POLM or POLN or MYBBP1A or POLG or POLE3 or POLL or POLH or POLD4 or POLE or POLG2

16. (reversible) (No1)
   dATP [cytosol] + UMP [cytosol] + 1.47754e-06 prot_P30085 [extracellular] => dADP [cytosol] + UDP [cytosol]
   Genes: CMPK1

17. (No1)
   dADP [cytosol] + UDP [cytosol] + 1.47754e-06 prot_P30085 [extracellular] => dATP [cytosol] + UMP [cytosol]
   Genes: CMPK1

18. (reversible) (No1)
   dATP [cytosol] + dCMP [cytosol] + 3.80518e-06 prot_P30085 [extracellular] => dADP [cytosol] + dCDP [cytosol]
   Genes: CMPK1

19. (No1)
   dADP [cytosol] + dCDP [cytosol] + 1.47754e-06 prot_P30085 [extracellular] => dATP [cytosol] + dCMP [cytosol]
   Genes: CMPK1

20. (reversible) (No1)
   CMP [cytosol] + dATP [cytosol] + 2.13675e-06 prot_P30085 [extracellular] => CDP [cytosol] + dADP [cytosol]
   Genes: CMPK1

21. (No1)
   CDP [cytosol] + GDP [cytosol] + 7.30994e-06 prot_P30085 [extracellular] => CMP [cytosol] + GTP [cytosol]
   Genes: CMPK1

22. (No1)
   ADP [cytosol] + CDP [cytosol] + 1.47754e-06 prot_P30085 [extracellular] => ATP [cytosol] + CMP [cytosol]
   Genes: CMPK1

23. (No1)
   0.18 ADP [cytosol] + 0.3 CDP [cytosol] + 0.34 GDP [cytosol] + 0.18 UDP [cytosol] + 3.7037e-06 prot_Q8TCS8 [extracellular] => Pi [cytosol] + RNA [cytosol]
   Genes: PNPT1

24. (arm)
   H2O + RNA => pmet_HMR_7164  (cytosol)
   Genes: RAD1 or RAD9A or TREX2

25. (No1)
   CDP [cytosol] + UDP [cytosol] + 1.47754e-06 prot_P30085 [extracellular] => CTP [cytosol] + UMP [cytosol]
   Genes: CMPK1

26. (arm)
   0.18 ATP + 0.3 CTP + 0.34 GTP + 0.18 UTP => pmet_HMR_7161  (cytosol)
   Genes: POLR2J or POLR3B or RIPOR1 or POLR2B or POLR3E or POLR1H or POLR1A or TUT7 or PAPOLA or POLR2E or POLRMT or POLR2C or POLR2I or MTPAP or POLR3G or PAPOLG or POLR3GL or POLR1B or POLR3F or TUT4 or POLR1E or POLR2D or POLR2K or POLR3A or TUT1 or POLR3K or POLR2H or TENT2 or POLR2G or POLR3D or POLR1C or REG3A or POLR2L or NQO1 or ENSG00000181222 or POLR3C or ENSG00000186184 or PAPOLB

27. (reversible) (No1)
   CTP [cytosol] + UMP [cytosol] + 1.47754e-06 prot_P30085 [extracellular] => CDP [cytosol] + UDP [cytosol]
   Genes: CMPK1

28. (No1)
   CDP [cytosol] + dGDP [cytosol] + 1.47754e-06 prot_P30085 [extracellular] => CMP [cytosol] + dGTP [cytosol]
   Genes: CMPK1

29. (reversible) (No1)
   dGTP [cytosol] + UMP [cytosol] + 1.47754e-06 prot_P30085 [extracellular] => dGDP [cytosol] + UDP [cytosol]
   Genes: CMPK1

30. (No1)
   dGDP [cytosol] + UDP [cytosol] + 1.47754e-06 prot_P30085 [extracellular] => dGTP [cytosol] + UMP [cytosol]
   Genes: CMPK1

31. (reversible) (No1)
   CMP [cytosol] + dGTP [cytosol] + 2.13675e-06 prot_P30085 [extracellular] => CDP [cytosol] + dGDP [cytosol]
   Genes: CMPK1

32. (No1)
   CDP [cytosol] + dCDP [cytosol] + 1.47754e-06 prot_P30085 [extracellular] => CTP [cytosol] + dCMP [cytosol]
   Genes: CMPK1

33. (reversible) (No1)
   CTP [cytosol] + dCMP [cytosol] + 3.80518e-06 prot_P30085 [extracellular] => CDP [cytosol] + dCDP [cytosol]
   Genes: CMPK1

34. (No1)
   2 CDP [cytosol] + 1.47754e-06 prot_P30085 [extracellular] => CMP [cytosol] + CTP [cytosol]
   Genes: CMPK1

35. (reversible) (No1)
   CMP [cytosol] + CTP [cytosol] + 2.13675e-06 prot_P30085 [extracellular] => 2 CDP [cytosol]
   Genes: CMPK1

36. (No1)
   CDP [cytosol] + UDP [cytosol] + 1.47754e-06 prot_P30085 [extracellular] => CMP [cytosol] + UTP [cytosol]
   Genes: CMPK1

37. (reversible) (No1)
   UMP [cytosol] + UTP [cytosol] + 1.47754e-06 prot_P30085 [extracellular] => 2 UDP [cytosol]
   Genes: CMPK1

38. (reversible) (No1)
   dCMP [cytosol] + UTP [cytosol] + 3.80518e-06 prot_P30085 [extracellular] => dCDP [cytosol] + UDP [cytosol]
   Genes: CMPK1

39. (No1)
   dCDP [cytosol] + H2O [cytosol] + 2.98686e-05 prot_Q9H773 [extracellular] => dCMP [cytosol] + Pi [cytosol]
   Genes: DCTPP1

40. (No1)
   dCMP [cytosol] + H2O [cytosol] + 2.89352e-07 prot_P32321 [extracellular] => dUMP [cytosol] + NH3 [cytosol]
   Genes: DCTD

41. (reversible) (No1)
   ATP [cytosol] + dUMP [cytosol] + 5.78704e-05 prot_P23919 [extracellular] => ADP [cytosol] + dUDP [cytosol]
   Genes: DTYMK

42. (No1)
   dUDP [cytosol] + H2O [cytosol] + 4.2735e-06 prot_P33316 [extracellular] => dUMP [cytosol] + Pi [cytosol]
   Genes: DUT

43. (No1)
   ADP [cytosol] + dUDP [cytosol] + 5.78704e-05 prot_P23919 [extracellular] => ATP [cytosol] + dUMP [cytosol]
   Genes: DTYMK

44. (reversible) (No1)
   dCMP [cytosol] + dGTP [cytosol] + 3.80518e-06 prot_P30085 [extracellular] => dCDP [cytosol] + dGDP [cytosol]
   Genes: CMPK1

45. (No1)
   dCDP [cytosol] + UDP [cytosol] + 1.47754e-06 prot_P30085 [extracellular] => dCTP [cytosol] + UMP [cytosol]
   Genes: CMPK1

46. (reversible) (No1)
   dCTP [cytosol] + UMP [cytosol] + 1.47754e-06 prot_P30085 [extracellular] => dCDP [cytosol] + UDP [cytosol]
   Genes: CMPK1

47. (No1)
   dCDP [cytosol] + dGDP [cytosol] + 1.47754e-06 prot_P30085 [extracellular] => dCMP [cytosol] + dGTP [cytosol]
   Genes: CMPK1

48. (reversible) (No1)
   dCMP [cytosol] + dCTP [cytosol] + 3.80518e-06 prot_P30085 [extracellular] => 2 dCDP [cytosol]
   Genes: CMPK1

49. (No1)
   2 dCDP [cytosol] + 1.47754e-06 prot_P30085 [extracellular] => dCMP [cytosol] + dCTP [cytosol]
   Genes: CMPK1

50. (reversible) (No1)
   dCMP [cytosol] + GTP [cytosol] + 5.62303e-06 prot_Q9Y6K8 [extracellular] => dCDP [cytosol] + GDP [cytosol]
   Genes: AK5

51. (No1)
   dCDP [cytosol] + UDP [cytosol] + 1.47754e-06 prot_P30085 [extracellular] => dCMP [cytosol] + UTP [cytosol]
   Genes: CMPK1

52. (reversible) (No1)
   CMP [cytosol] + UTP [cytosol] + 2.13675e-06 prot_P30085 [extracellular] => CDP [cytosol] + UDP [cytosol]
   Genes: CMPK1

53. (No1)
   CDP [cytosol] + dADP [cytosol] + 1.47754e-06 prot_P30085 [extracellular] => CMP [cytosol] + dATP [cytosol]
   Genes: CMPK1

54. (No1)
   CDP [cytosol] + dCDP [cytosol] + 1.47754e-06 prot_P30085 [extracellular] => CMP [cytosol] + dCTP [cytosol]
   Genes: CMPK1

55. (reversible) (No1)
   CMP [cytosol] + dCTP [cytosol] + 2.13675e-06 prot_P30085 [extracellular] => CDP [cytosol] + dCDP [cytosol]
   Genes: CMPK1

56. (No1)
   dCDP [cytosol] + GDP [cytosol] + 7.30994e-06 prot_Q9Y6K8 [extracellular] => dCMP [cytosol] + GTP [cytosol]
   Genes: AK5

57. (reversible) (No1)
   GTP [cytosol] + UMP [cytosol] + 1.47754e-06 prot_P30085 [extracellular] => GDP [cytosol] + UDP [cytosol]
   Genes: CMPK1

58. (No1)
   10-formyl-THF [cytosol] + GAR [cytosol] + 3.7037e-05 prot_P22102 [extracellular] => N-formyl-GAR [cytosol] + THF [cytosol]
   Genes: GART

59. (No1)
   ATP [mitochondria] + deoxyuridine [mitochondria] + 5.24109e-05 prot_O00142 [extracellular] => ADP [mitochondria] + dUMP [mitochondria]
   Genes: TK2

60. (No1)
   ATP [mitochondria] + dUMP [mitochondria] + 5.78704e-05 prot_P23919 [extracellular] => ADP [mitochondria] + dUDP [mitochondria]
   Genes: DTYMK

61. (arm)
   dUMP + H2O => pmet_HMR_6626  (mitochondria)
   Genes: NT5C or NT5M

62. (arm)
   DNA + H2O => pmet_HMR_7163  (cytosol)
   Genes: RAD1 or RAD9A or TREX2

63. (No1)
   AMP [lysosome] + H2O [lysosome] + 9.61169e-07 prot_P21589 [extracellular] => adenosine [lysosome] + Pi [lysosome]
   Genes: NT5E

64. (No1)
   H2O [lysosome] + UMP [lysosome] + 9.61169e-07 prot_P21589 [extracellular] => Pi [lysosome] + uridine [lysosome]
   Genes: NT5E

65. (No1)
   CMP [lysosome] + H2O [lysosome] + 9.61169e-07 prot_P21589 [extracellular] => cytidine [lysosome] + Pi [lysosome]
   Genes: NT5E

66. (No1)
   dTMP [lysosome] + H2O [lysosome] + 4.56871e-05 prot_Q8TCD5 [extracellular] => Pi [lysosome] + thymidine [lysosome]
   Genes: NT5C

67. (No1)
   GMP [lysosome] + H2O [lysosome] + 9.61169e-07 prot_P21589 [extracellular] => guanosine [lysosome] + Pi [lysosome]
   Genes: NT5E

68. (No1)
   ADP [cytosol] + GDP [cytosol] + 3.54761e-07 prot_Q9Y6K8 [extracellular] => AMP [cytosol] + GTP [cytosol]
   Genes: AK5

69. (No1)
   ADP [mitochondria] + GDP [mitochondria] + 2.37417e-06 prot_Q9UIJ7 [extracellular] => AMP [mitochondria] + GTP [mitochondria]
   Genes: AK3

70. (No1)
   2 UDP [cytosol] + 1.47754e-06 prot_P30085 [extracellular] => UMP [cytosol] + UTP [cytosol]
   Genes: CMPK1

71. (No1)
   2 UDP [nucleus] + 1.47754e-06 prot_P30085 [extracellular] => UMP [nucleus] + UTP [nucleus]
   Genes: CMPK1

72. (reversible) (No1)
   CTP [nucleus] + UMP [nucleus] + 1.47754e-06 prot_P30085 [extracellular] => CDP [nucleus] + UDP [nucleus]
   Genes: CMPK1

73. (No1)
   CDP [nucleus] + UDP [nucleus] + 1.47754e-06 prot_P30085 [extracellular] => CTP [nucleus] + UMP [nucleus]
   Genes: CMPK1

74. (No1)
   ADP [nucleus] + CTP [nucleus] + 1.213e-06 prot_P15531 [extracellular] => ATP [nucleus] + CDP [nucleus]
   Genes: NME1

75. (No1)
   CDP [nucleus] + dGDP [nucleus] + 1.47754e-06 prot_P30085 [extracellular] => CMP [nucleus] + dGTP [nucleus]
   Genes: CMPK1

76. (No1)
   ADP [nucleus] + dGTP [nucleus] + 1.98413e-07 prot_P15531 [extracellular] => ATP [nucleus] + dGDP [nucleus]
   Genes: NME1

77. (No1)
   dGDP [nucleus] + UDP [nucleus] + 1.47754e-06 prot_P30085 [extracellular] => dGTP [nucleus] + UMP [nucleus]
   Genes: CMPK1

78. (reversible) (No1)
   dGTP [nucleus] + UMP [nucleus] + 1.47754e-06 prot_P30085 [extracellular] => dGDP [nucleus] + UDP [nucleus]
   Genes: CMPK1

79. (No1)
   dCDP [nucleus] + dGDP [nucleus] + 1.47754e-06 prot_P30085 [extracellular] => dCMP [nucleus] + dGTP [nucleus]
   Genes: CMPK1

80. (No1)
   ADP [nucleus] + dCMP [nucleus] + 8.52079e-05 prot_P27707 [extracellular] => ATP [nucleus] + deoxycytidine [nucleus]
   Genes: DCK

81. (No1)
   deoxycytidine [nucleus] + H2O [nucleus] + 2.89352e-07 prot_Q9GZX7 [extracellular] => deoxyuridine [nucleus] + NH3 [nucleus]
   Genes: AICDA

82. (reversible) (No1)
   ATP [nucleus] + deoxycytidine [nucleus] + 0.000694444 prot_P27707 [extracellular] => ADP [nucleus] + dCMP [nucleus]
   Genes: DCK

83. (No1)
   dCMP [nucleus] + UDP [nucleus] + 8.52079e-05 prot_P27707 [extracellular] => deoxycytidine [nucleus] + UTP [nucleus]
   Genes: DCK

84. (reversible) (No1)
   deoxycytidine [nucleus] + UTP [nucleus] + 0.00155183 prot_P27707 [extracellular] => dCMP [nucleus] + UDP [nucleus]
   Genes: DCK

85. (reversible) (No1)
   dCMP [nucleus] + dGTP [nucleus] + 3.80518e-06 prot_P30085 [extracellular] => dCDP [nucleus] + dGDP [nucleus]
   Genes: CMPK1

86. (No1)
   dCDP [nucleus] + UDP [nucleus] + 1.47754e-06 prot_P30085 [extracellular] => dCTP [nucleus] + UMP [nucleus]
   Genes: CMPK1

87. (No1)
   ADP [nucleus] + dCTP [nucleus] + 1.98413e-07 prot_P15531 [extracellular] => ATP [nucleus] + dCDP [nucleus]
   Genes: NME1

88. (No1)
   2 dCDP [nucleus] + 1.47754e-06 prot_P30085 [extracellular] => dCMP [nucleus] + dCTP [nucleus]
   Genes: CMPK1

89. (reversible) (No1)
   dCMP [nucleus] + dCTP [nucleus] + 3.80518e-06 prot_P30085 [extracellular] => 2 dCDP [nucleus]
   Genes: CMPK1

90. (No1)
   dADP [nucleus] + dCDP [nucleus] + 1.47754e-06 prot_P30085 [extracellular] => dATP [nucleus] + dCMP [nucleus]
   Genes: CMPK1

91. (No1)
   ADP [nucleus] + dATP [nucleus] + 1.98413e-07 prot_P15531 [extracellular] => ATP [nucleus] + dADP [nucleus]
   Genes: NME1

92. (No1)
   dADP [nucleus] + UDP [nucleus] + 1.47754e-06 prot_P30085 [extracellular] => dATP [nucleus] + UMP [nucleus]
   Genes: CMPK1

93. (reversible) (No1)
   dATP [nucleus] + UMP [nucleus] + 1.47754e-06 prot_P30085 [extracellular] => dADP [nucleus] + UDP [nucleus]
   Genes: CMPK1

94. (No1)
   CDP [nucleus] + dADP [nucleus] + 1.47754e-06 prot_P30085 [extracellular] => CMP [nucleus] + dATP [nucleus]
   Genes: CMPK1

95. (reversible) (No1)
   dATP [nucleus] + dCMP [nucleus] + 3.80518e-06 prot_P30085 [extracellular] => dADP [nucleus] + dCDP [nucleus]
   Genes: CMPK1

96. (reversible) (No1)
   ATP [nucleus] + dADP [nucleus] + 1.05219e-06 prot_P15531 [extracellular] => ADP [nucleus] + dATP [nucleus]
   Genes: NME1

97. (reversible) (No1)
   CMP [nucleus] + dATP [nucleus] + 2.13675e-06 prot_P30085 [extracellular] => CDP [nucleus] + dADP [nucleus]
   Genes: CMPK1

98. (No1)
   ADP [nucleus] + CDP [nucleus] + 1.47754e-06 prot_P30085 [extracellular] => ATP [nucleus] + CMP [nucleus]
   Genes: CMPK1

99. (No1)
   CDP [nucleus] + dCDP [nucleus] + 1.47754e-06 prot_P30085 [extracellular] => CTP [nucleus] + dCMP [nucleus]
   Genes: CMPK1

100. (reversible) (No1)
   CTP [nucleus] + dCMP [nucleus] + 3.80518e-06 prot_P30085 [extracellular] => CDP [nucleus] + dCDP [nucleus]
   Genes: CMPK1

101. (No1)
   CDP [nucleus] + GDP [nucleus] + 7.30994e-06 prot_P30085 [extracellular] => CMP [nucleus] + GTP [nucleus]
   Genes: CMPK1

102. (No1)
   2 CDP [nucleus] + 1.47754e-06 prot_P30085 [extracellular] => CMP [nucleus] + CTP [nucleus]
   Genes: CMPK1

103. (reversible) (No1)
   CMP [nucleus] + CTP [nucleus] + 2.13675e-06 prot_P30085 [extracellular] => 2 CDP [nucleus]
   Genes: CMPK1

104. (No1)
   CDP [nucleus] + UDP [nucleus] + 1.47754e-06 prot_P30085 [extracellular] => CMP [nucleus] + UTP [nucleus]
   Genes: CMPK1

105. (No1)
   ADP [nucleus] + UTP [nucleus] + 1.98413e-07 prot_P15531 [extracellular] => ATP [nucleus] + UDP [nucleus]
   Genes: NME1

106. (reversible) (No1)
   UMP [nucleus] + UTP [nucleus] + 1.47754e-06 prot_P30085 [extracellular] => 2 UDP [nucleus]
   Genes: CMPK1

107. (reversible) (No1)
   dCMP [nucleus] + UTP [nucleus] + 3.80518e-06 prot_P30085 [extracellular] => dCDP [nucleus] + UDP [nucleus]
   Genes: CMPK1

108. (No1)
   dCDP [nucleus] + UDP [nucleus] + 1.47754e-06 prot_P30085 [extracellular] => dCMP [nucleus] + UTP [nucleus]
   Genes: CMPK1

109. (reversible) (No1)
   ATP [nucleus] + dCMP [nucleus] + 3.80518e-06 prot_P30085 [extracellular] => ADP [nucleus] + dCDP [nucleus]
   Genes: CMPK1

110. (No1)
   ADP [nucleus] + dCDP [nucleus] + 1.47754e-06 prot_P30085 [extracellular] => ATP [nucleus] + dCMP [nucleus]
   Genes: CMPK1

111. (reversible) (No1)
   dCMP [nucleus] + GTP [nucleus] + 3.80518e-06 prot_P30085 [extracellular] => dCDP [nucleus] + GDP [nucleus]
   Genes: CMPK1

112. (No1)
   dCDP [nucleus] + GDP [nucleus] + 7.30994e-06 prot_P30085 [extracellular] => dCMP [nucleus] + GTP [nucleus]
   Genes: CMPK1

113. (No1)
   CDP [nucleus] + dCDP [nucleus] + 1.47754e-06 prot_P30085 [extracellular] => CMP [nucleus] + dCTP [nucleus]
   Genes: CMPK1

114. (reversible) (No1)
   dCTP [nucleus] + UMP [nucleus] + 1.47754e-06 prot_P30085 [extracellular] => dCDP [nucleus] + UDP [nucleus]
   Genes: CMPK1

115. (reversible) (No1)
   ATP [nucleus] + dCDP [nucleus] + 1.05219e-06 prot_P15531 [extracellular] => ADP [nucleus] + dCTP [nucleus]
   Genes: NME1

116. (reversible) (No1)
   CMP [nucleus] + dCTP [nucleus] + 2.13675e-06 prot_P30085 [extracellular] => CDP [nucleus] + dCDP [nucleus]
   Genes: CMPK1

117. (reversible) (No1)
   ATP [nucleus] + CDP [nucleus] + 1.05219e-06 prot_P15531 [extracellular] => ADP [nucleus] + CTP [nucleus]
   Genes: NME1

118. (reversible) (No1)
   CMP [nucleus] + UTP [nucleus] + 2.13675e-06 prot_P30085 [extracellular] => CDP [nucleus] + UDP [nucleus]
   Genes: CMPK1

119. (reversible) (No1)
   GTP [nucleus] + UMP [nucleus] + 1.47754e-06 prot_P30085 [extracellular] => GDP [nucleus] + UDP [nucleus]
   Genes: CMPK1

120. (reversible) (No1)
   ATP [nucleus] + UMP [nucleus] + 1.47754e-06 prot_P30085 [extracellular] => ADP [nucleus] + UDP [nucleus]
   Genes: CMPK1

121. (reversible) (No1)
   ATP [nucleus] + dGDP [nucleus] + 1.05219e-06 prot_P15531 [extracellular] => ADP [nucleus] + dGTP [nucleus]
   Genes: NME1

122. (reversible) (No1)
   CMP [nucleus] + dGTP [nucleus] + 2.13675e-06 prot_P30085 [extracellular] => CDP [nucleus] + dGDP [nucleus]
   Genes: CMPK1

123. (No1)
   GDP [cytosol] + UDP [cytosol] + 7.30994e-06 prot_P30085 [extracellular] => GTP [cytosol] + UMP [cytosol]
   Genes: CMPK1

124. (No1)
   GDP [nucleus] + UDP [nucleus] + 7.30994e-06 prot_P30085 [extracellular] => GTP [nucleus] + UMP [nucleus]
   Genes: CMPK1

125. (No1)
   ADP [mitochondria] + UDP [mitochondria] + 1.47754e-06 prot_Q5EBM0 [extracellular] => ATP [mitochondria] + UMP [mitochondria]
   Genes: CMPK2

126. (No1)
   H2O [mitochondria] + UMP [mitochondria] + 2.86074e-07 prot_Q9NPB1 [extracellular] => Pi [mitochondria] + uridine [mitochondria]
   Genes: NT5M

127. (reversible) (No1)
   ATP [mitochondria] + UMP [mitochondria] + 1.47754e-06 prot_Q5EBM0 [extracellular] => ADP [mitochondria] + UDP [mitochondria]
   Genes: CMPK2

128. (No1)
   ADP [nucleus] + UDP [nucleus] + 1.47754e-06 prot_P30085 [extracellular] => ATP [nucleus] + UMP [nucleus]
   Genes: CMPK1

129. (arm)
   ADP + dITP => pmet_HMR_7878  (cytosol)
   Genes: NME1-NME2 or NME3 or NME4 or NME5 or NME7 or NME6 or NME1 or NME2

130. (No1)
   dITP [cytosol] + H+ [cytosol] + H2O [cytosol] + 4.2735e-07 prot_Q9BY32 [extracellular] => dIMP [cytosol] + PPi [cytosol]
   Genes: ITPA

131. (No1)
   dIMP [cytosol] + H2O [cytosol] + 2.86074e-07 prot_Q8TCD5 [extracellular] => deoxyinosine [cytosol] + H+ [cytosol] + Pi [cytosol]
   Genes: NT5C

132. (No1)
   ADP [nucleus] + GTP [nucleus] + 5.62303e-06 prot_P15531 [extracellular] => ATP [nucleus] + GDP [nucleus]
   Genes: NME1

133. (arm)
   cGMP + H2O => pmet_HMR_8083  (nucleus)
   Genes: PDE4A or PDE8A or PDE4C or ENSG00000112541 or PDE8B or PDE1A or PDE1B or PDE11A or PDE6A or PDE6B or IL18BP or PDE5A or PDE3B or PDE6D or PDE9A or PDE7B or PDE3A or PDE4B or PDE6G or PDE2A or PDE7A

134. (arm)
   cGMP + H2O => pmet_HMR_8085  (Golgi apparatus)
   Genes: PDE4A or PDE8A or PDE4C or ENSG00000112541 or PDE8B or PDE1A or PDE1B or PDE11A or PDE6A or PDE6B or IL18BP or PDE5A or PDE3B or PDE6D or PDE9A or PDE7B or PDE3A or PDE4B or PDE6G or PDE2A or PDE7A

135. (arm)
   cAMP + H2O => pmet_HMR_8087  (Golgi apparatus)
   Genes: PDE4A or PDE8A or PDE4C or ENSG00000112541 or PDE8B or PDE1A or PDE1B or PDE11A or PDE6A or PDE6B or IL18BP or PDE5A or PDE3B or PDE6D or PDE9A or PDE7B or PDE3A or PDE4B or PDE6G or PDE2A or PDE7A

136. (arm)
   ADP-glucose + H2O => pmet_HMR_8443  (cytosol)
   Genes: NUDT5 or ADPRM or NUDT9

137. (arm)
   ADP-mannose + H2O => pmet_HMR_8444  (cytosol)
   Genes: NUDT5 or ADPRM or NUDT9

138. (No1)
   deoxyadenosine + H2O + 1.54321e-06 prot_P00813 => deoxyinosine + NH3  (extracellular)
   Genes: ADA

139. (arm)
   ATP + 2 H2O => pmet_HMR_8474  (extracellular)
   Genes: ENTPD2 or ENTPD1 or ENTPD3 or CANT1 or ENTPD5 or ENTPD8 or ENTPD4 or ENTPD6

140. (arm)
   H+ + NADPH + oxidized thioredoxin => pmet_HMR_8482  (mitochondria)
   Genes: TXNRD2 or TXNRD3 or TXNRD1

141. (arm)
   H2O + UDP => pmet_HMR_8485  (Golgi apparatus)
   Genes: CANT1 or ENTPD4 or ENTPD6

142. (arm)
   H2O + UMP => pmet_HMR_8487  (extracellular)
   Genes: NT5C3A or NT5E

143. (No1)
   H2O [cytosol] + XTP [cytosol] + 4.2735e-07 prot_Q9BY32 [extracellular] => PPi [cytosol] + xanthosine-5-phosphate [cytosol]
   Genes: ITPA

144. (No1)
   H2O [cytosol] + ITP [cytosol] + 4.2735e-07 prot_Q9BY32 [extracellular] => IMP [cytosol] + PPi [cytosol]
   Genes: ITPA

145. (reversible) (No1)
   CMP [cytosol] + GTP [cytosol] + 2.13675e-06 prot_P30085 [extracellular] => CDP [cytosol] + GDP [cytosol]
   Genes: CMPK1

146. (reversible) (No1)
   ATP [cytosol] + CMP [cytosol] + 2.13675e-06 prot_P30085 [extracellular] => ADP [cytosol] + CDP [cytosol]
   Genes: CMPK1

147. (reversible) (No1)
   ATP [mitochondria] + CMP [mitochondria] + 2.13675e-06 prot_Q5EBM0 [extracellular] => ADP [mitochondria] + CDP [mitochondria]
   Genes: CMPK2

148. (No1)
   ADP [mitochondria] + CDP [mitochondria] + 1.47754e-06 prot_Q5EBM0 [extracellular] => ATP [mitochondria] + CMP [mitochondria]
   Genes: CMPK2

149. (reversible) (No1)
   AMP [cytosol] + GTP [cytosol] + 3.29785e-07 prot_Q9Y6K8 [extracellular] => ADP [cytosol] + GDP [cytosol]
   Genes: AK5

150. (reversible) (No1)
   AMP [mitochondria] + GTP [mitochondria] + 2.37417e-06 prot_Q9UIJ7 [extracellular] => ADP [mitochondria] + GDP [mitochondria]
   Genes: AK3

151. (reversible) (arm)
   ATP + dIDP => pmet_HMR_7878_REV  (cytosol)
   Genes: NME1-NME2 or NME3 or NME4 or NME5 or NME7 or NME6 or NME1 or NME2

152. (reversible) (No1)
   ATP [nucleus] + GDP [nucleus] + 1.05219e-06 prot_P15531 [extracellular] => ADP [nucleus] + GTP [nucleus]
   Genes: NME1

153. (reversible) (No1)
   ATP [mitochondria] + UDP [mitochondria] + 1.05219e-06 prot_O00746 [extracellular] => ADP [mitochondria] + UTP [mitochondria]
   Genes: NME4

154. (No1)
   ADP [mitochondria] + UTP [mitochondria] + 1.98413e-07 prot_O00746 [extracellular] => ATP [mitochondria] + UDP [mitochondria]
   Genes: NME4

155. (reversible) (No1)
   ATP [nucleus] + UDP [nucleus] + 1.05219e-06 prot_P15531 [extracellular] => ADP [nucleus] + UTP [nucleus]
   Genes: NME1

156. (reversible) (No1)
   ATP [nucleus] + CMP [nucleus] + 2.13675e-06 prot_P30085 [extracellular] => ADP [nucleus] + CDP [nucleus]
   Genes: CMPK1

157. (reversible) (No1)
   CMP [nucleus] + GTP [nucleus] + 2.13675e-06 prot_P30085 [extracellular] => CDP [nucleus] + GDP [nucleus]
   Genes: CMPK1

158. (No1)
   ATP [cytosol] + deoxyuridine [cytosol] + 5.24109e-05 prot_P04183 [extracellular] => ADP [cytosol] + dUMP [cytosol]
   Genes: TK1

159. (No1)
   2-deoxy-D-ribose-1-phosphate [cytosol] + uracil [cytosol] + 6.5591e-05 prot_Q16831 [extracellular] => deoxyuridine [cytosol] + Pi [cytosol]
   Genes: UPP1

160. (reversible) (No1)
   deoxyuridine [cytosol] + Pi [cytosol] + 6.5591e-05 prot_Q16831 [extracellular] => 2-deoxy-D-ribose-1-phosphate [cytosol] + uracil [cytosol]
   Genes: UPP1

161. (No1)
   ADP [nucleus] + dITP [nucleus] + 1.98413e-07 prot_P15531 [extracellular] => ATP [nucleus] + dIDP [nucleus]
   Genes: NME1

162. (reversible) (No1)
   ATP [nucleus] + dIDP [nucleus] + 1.05219e-06 prot_P15531 [extracellular] => ADP [nucleus] + dITP [nucleus]
   Genes: NME1

163. (No1)
   ADP [mitochondria] + dTTP [mitochondria] + 1.98413e-07 prot_O00746 [extracellular] => ATP [mitochondria] + dTDP [mitochondria]
   Genes: NME4

164. (reversible) (No1)
   ATP [mitochondria] + dTDP [mitochondria] + 2.08855e-05 prot_O00746 [extracellular] => ADP [mitochondria] + dTTP [mitochondria]
   Genes: NME4

165. (No1)
   ADP [nucleus] + dTTP [nucleus] + 1.98413e-07 prot_P15531 [extracellular] => ATP [nucleus] + dTDP [nucleus]
   Genes: NME1

166. (reversible) (No1)
   ATP [nucleus] + dTDP [nucleus] + 2.08855e-05 prot_P15531 [extracellular] => ADP [nucleus] + dTTP [nucleus]
   Genes: NME1

167. (No1)
   ADP [nucleus] + dUTP [nucleus] + 1.98413e-07 prot_P15531 [extracellular] => ATP [nucleus] + dUDP [nucleus]
   Genes: NME1

168. (reversible) (No1)
   ATP [nucleus] + dUDP [nucleus] + 1.05219e-06 prot_P15531 [extracellular] => ADP [nucleus] + dUTP [nucleus]
   Genes: NME1

169. (No1)
   dUTP [nucleus] + H2O [nucleus] + 3.0292e-05 prot_P33316 [extracellular] => dUMP [nucleus] + PPi [nucleus]
   Genes: DUT

170. (No1)
   ADP [mitochondria] + dCTP [mitochondria] + 1.98413e-07 prot_O00746 [extracellular] => ATP [mitochondria] + dCDP [mitochondria]
   Genes: NME4

171. (reversible) (No1)
   ATP [mitochondria] + dCDP [mitochondria] + 1.05219e-06 prot_O00746 [extracellular] => ADP [mitochondria] + dCTP [mitochondria]
   Genes: NME4

172. (No1)
   ADP [nucleus] + ITP [nucleus] + 1.98413e-07 prot_P15531 [extracellular] => ATP [nucleus] + IDP [nucleus]
   Genes: NME1

173. (reversible) (No1)
   ATP [nucleus] + IDP [nucleus] + 1.05219e-06 prot_P15531 [extracellular] => ADP [nucleus] + ITP [nucleus]
   Genes: NME1

174. (No1)
   adenosine [cytosol] + Pi [cytosol] + 0.000163399 prot_P00491 [extracellular] => adenine [cytosol] + ribose-1-phosphate [cytosol]
   Genes: PNP

175. (reversible) (No1)
   adenine [cytosol] + ribose-1-phosphate [cytosol] + 2.52525e-06 prot_P00491 [extracellular] => adenosine [cytosol] + Pi [cytosol]
   Genes: PNP